Phosphatidylethanolamine Biosynthesis PE(20:3(5Z,8Z,11Z)/18:1(9Z)) (PW133146)

Organism: Mus musculus
Category: Metabolic
Propagated by homology from PW016369

Reactions among these elements:
1. Ethanolamine + Adenosine triphosphate => O-Phosphoethanolamine + Adenosine diphosphate + Hydrogen Ion; enzyme: Choline/ethanolamine kinase (Chka)
2. Cytidine triphosphate + O-Phosphoethanolamine => Pyrophosphate + CDP-ethanolamine; enzyme: Ethanolamine-phosphate cytidylyltransferase (Pcyt2)
3. CDP-ethanolamine + DG(20:3(5Z,8Z,11Z)/18:1(9Z)/0:0) => Cytidine monophosphate + PE(20:3(5Z,8Z,11Z)/18:1(9Z)); enzyme: Choline/ethanolaminephosphotransferase
4. PC(20:3(5Z,8Z,11Z)/18:1(9Z)) + L-Serine => Choline + PS(20:3(5Z,8Z,11Z)/18:1(9Z)); enzyme: Phosphatidylserine synthase
5. PS(20:3(5Z,8Z,11Z)/18:1(9Z)) => PE(20:3(5Z,8Z,11Z)/18:1(9Z)) + Carbon dioxide; enzyme: Phosphatidylserine decarboxylase

Proteins:
Ethanolamine-phosphate cytidylyltransferase (Pcyt2, Q922E4)

Metabolites:
Adenosine diphosphate; Adenosine triphosphate; Carbon dioxide; CDP-ethanolamine; Choline; Cytidine monophosphate; Cytidine triphosphate; DG(20:3(5Z,8Z,11Z)/18:1(9Z)/0:0); Ethanolamine; Hydrogen Ion; L-Serine; O-Phosphoethanolamine; PC(20:3(5Z,8Z,11Z)/18:1(9Z)); PE(20:3(5Z,8Z,11Z)/18:1(9Z)); Phosphatidylcholine; PS(20:3(5Z,8Z,11Z)/18:1(9Z)); Pyrophosphate

Summary:
Phosphatidylethanolamines (PE) are a class of phospholipids that incorporate a phosphoric acid headgroup into a diacylglycerol backbone. They are the second most abundant phospholipid in eukaryotic cell membranes, and contrary to phosphatidylcholine, it is concentrated with phosphatidylserine in the cell membrane's inner leaflet. In Homo sapiens, there exist two phosphatidylethanolamine biosynthesis pathways. In the visualization, all enzymes that are dark green in colour are membrane-localized. The first pathway synthesizes phosphatidylethanolamine from ethanolamine via the Kennedy pathway. First, the cytosol-localized enzyme choline/ethanolamine kinase catalyzes the conversion of choline into phosphocholine. Second, choline-phosphate cytidylyltransferase, localized to the endoplasmic reticulum membrane, catalyzes the conversion of phosphocholine to CDP-choline. Last, choline/ethanolaminephosphotransferase catalyzes phosphatidylcholine biosynthesis from CDP-choline. It requires either magnesium or manganese ions as cofactors. Phosphatidylethanolamine is also synthesized from phosphatidylserine at the mitochondrial inner membrane by phosphatidylserine decarboxylase. Phosphatidylserine, itself, is synthesized using a base-exchange reaction with phosphatidylcholine. This reaction is catalyzed by phosphatidylserine synthase which is located in the endoplasmic reticulum membrane.